# Peptidoglycan biosynthesis - Xanthomonas citri pv. citri mf20
KEGG pathway xcf00550
Organism: Xanthomonas citri pv. citri mf20 (Prokaryotes > Bacteria > other Gammaproteobacteria > Xanthomonas)
Derived from the reference map by orthology, which does not show that the pathway is active here.
Class: Metabolism > Glycan biosynthesis and metabolism

Peptidoglycan is a macromolecule made of long aminosugar strands cross-linked by short peptides. It forms the cell wall in bacteria surrounding the cytoplasmic membrane. The glycan strands are typically comprised of repeating N-acetylglucosamine (GlcNAc) and N-acetylmuramic acid (MurNAc) disaccharides. Each MurNAc is linked to a peptide of three to five amino acid residues. Disaccharide subunits are first assembled on the cytoplasmic side of the bacterial membrane on a polyisoprenoid anchor (lipid I and II). Polymerization of disaccharide subunits by transglycosylases and cross-linking of glycan strands by transpeptidases occur on the other side of the membrane. Bacterial cell wall biosynthesis inhibitors form a major class of antibiotics.

Reactions:
- UDP-N-acetyl-alpha-D-glucosamine => UDP-N-acetyl-3-(1-carboxyvinyl)-D-glucosamine. Phosphoenolpyruvate + UDP-N-acetyl-alpha-D-glucosamine <=> UDP-N-acetyl-3-(1-carboxyvinyl)-D-glucosamine + Orthophosphate (R00660, EC 2.5.1.7). Catalysed by UDP-N-acetylglucosamine 1-carboxyvinyltransferase: J172_03141.
- UDP-N-acetyl-3-(1-carboxyvinyl)-D-glucosamine => UDP-N-acetylmuramate. UDP-N-acetylmuramate + NAD+ <=> UDP-N-acetyl-3-(1-carboxyvinyl)-D-glucosamine + NADH + H+ (R03191, EC 1.3.1.98). Catalysed by UDP-N-acetylmuramate dehydrogenase: J172_01951.
- UDP-N-acetylmuramate => UDP-N-acetylmuramoyl-L-alanine. ATP + UDP-N-acetylmuramate + L-Alanine <=> ADP + Orthophosphate + UDP-N-acetylmuramoyl-L-alanine (R03193, EC 6.3.2.8). Catalysed by UDP-N-acetylmuramate--alanine ligase: J172_00896.
- UDP-N-acetylmuramoyl-L-alanyl-gamma-D-glutamyl-L-lysine + D-Alanyl-D-alanine => UDPMurNAc(oyl-L-Ala-D-gamma-Glu-L-Lys-D-Ala-D-Ala). ATP + UDP-N-acetylmuramoyl-L-alanyl-gamma-D-glutamyl-L-lysine + D-Alanyl-D-alanine <=> ADP + Orthophosphate + UDPMurNAc(oyl-L-Ala-D-gamma-Glu-L-Lys-D-Ala-D-Ala) (R04573, EC 6.3.2.10). Catalysed by UDP-N-acetylmuramoyl-tripeptide--D-alanyl-D-alanine ligase: J172_00892.
- UDPMurNAc(oyl-L-Ala-D-gamma-Glu-L-Lys-D-Ala-D-Ala) + di-trans,poly-cis-Undecaprenyl phosphate => MurAc(oyl-L-Ala-D-gamma-Glu-L-Lys-D-Ala-D-Ala)-diphospho-undecaprenol. UDPMurNAc(oyl-L-Ala-D-gamma-Glu-L-Lys-D-Ala-D-Ala) + di-trans,poly-cis-Undecaprenyl phosphate <=> UMP + MurAc(oyl-L-Ala-D-gamma-Glu-L-Lys-D-Ala-D-Ala)-diphospho-undecaprenol (R05629, EC 2.7.8.13). Catalysed by phospho-N-acetylmuramoyl-pentapeptide-transferase: J172_00893.
- MurAc(oyl-L-Ala-D-gamma-Glu-L-Lys-D-Ala-D-Ala)-diphospho-undecaprenol => Undecaprenyl-diphospho-N-acetylmuramoyl-(N-acetylglucosamine)-L-alanyl-gamma-D-glutamyl-L-lysyl-D-alanyl-D-alanine. MurAc(oyl-L-Ala-D-gamma-Glu-L-Lys-D-Ala-D-Ala)-diphospho-undecaprenol + UDP-N-acetyl-alpha-D-glucosamine <=> Undecaprenyl-diphospho-N-acetylmuramoyl-(N-acetylglucosamine)-L-alanyl-gamma-D-glutamyl-L-lysyl-D-alanyl-D-alanine + UDP (R05662, EC 2.4.1.227). Catalysed by UDP-N-acetylglucosamine--N-acetylmuramyl-(pentapeptide) pyrophosphoryl-undecaprenol N-acetylglucosamine transferase: J172_00895.
- UDP-N-acetylmuramoyl-L-alanyl-D-glutamate => UDP-N-acetylmuramoyl-L-alanyl-gamma-D-glutamyl-meso-2,6-diaminopimelate. ATP + UDP-N-acetylmuramoyl-L-alanyl-D-glutamate + meso-2,6-Diaminoheptanedioate <=> ADP + Orthophosphate + UDP-N-acetylmuramoyl-L-alanyl-gamma-D-glutamyl-meso-2,6-diaminopimelate (R02788, EC 6.3.2.13). Catalysed by UDP-N-acetylmuramoyl-L-alanyl-D-glutamate--2,6-diaminopimelate ligase: J172_00891.
- UDP-N-acetylmuramoyl-L-alanyl-gamma-D-glutamyl-meso-2,6-diaminopimelate + D-Alanyl-D-alanine => UDP-N-acetylmuramoyl-L-alanyl-D-glutamyl-6-carboxy-L-lysyl-D-alanyl-D-alanine. ATP + UDP-N-acetylmuramoyl-L-alanyl-gamma-D-glutamyl-meso-2,6-diaminopimelate + D-Alanyl-D-alanine <=> ADP + Orthophosphate + UDP-N-acetylmuramoyl-L-alanyl-D-glutamyl-6-carboxy-L-lysyl-D-alanyl-D-alanine (R04617, EC 6.3.2.10). Catalysed by UDP-N-acetylmuramoyl-tripeptide--D-alanyl-D-alanine ligase: J172_00892.
- UDP-N-acetylmuramoyl-L-alanyl-D-glutamyl-6-carboxy-L-lysyl-D-alanyl-D-alanine + di-trans,poly-cis-Undecaprenyl phosphate => Undecaprenyl-diphospho-N-acetylmuramoyl-L-alanyl-D-glutamyl-meso-2,6-diaminopimeloyl-D-alanyl-D-alanine. UDP-N-acetylmuramoyl-L-alanyl-D-glutamyl-6-carboxy-L-lysyl-D-alanyl-D-alanine + di-trans,poly-cis-Undecaprenyl phosphate <=> UMP + Undecaprenyl-diphospho-N-acetylmuramoyl-L-alanyl-D-glutamyl-meso-2,6-diaminopimeloyl-D-alanyl-D-alanine (R05630, EC 2.7.8.13). Catalysed by phospho-N-acetylmuramoyl-pentapeptide-transferase: J172_00893.
- Undecaprenyl-diphospho-N-acetylmuramoyl-L-alanyl-D-glutamyl-meso-2,6-diaminopimeloyl-D-alanyl-D-alanine => Undecaprenyl-diphospho-N-acetylmuramoyl-(N-acetylglucosamine)-L-alanyl-D-glutamyl-meso-2,6-diaminopimeloyl-D-alanyl-D-alanine. Undecaprenyl-diphospho-N-acetylmuramoyl-L-alanyl-D-glutamyl-meso-2,6-diaminopimeloyl-D-alanyl-D-alanine + UDP-N-acetyl-alpha-D-glucosamine <=> Undecaprenyl-diphospho-N-acetylmuramoyl-(N-acetylglucosamine)-L-alanyl-D-glutamyl-meso-2,6-diaminopimeloyl-D-alanyl-D-alanine + UDP (R05032, EC 2.4.1.227). Catalysed by UDP-N-acetylglucosamine--N-acetylmuramyl-(pentapeptide) pyrophosphoryl-undecaprenol N-acetylglucosamine transferase: J172_00895.
- UDP-N-acetylmuramoyl-L-alanine => UDP-N-acetyl-alpha-D-muramoyl-L-alanyl-L-glutamate. ATP + UDP-N-acetylmuramoyl-L-alanine + L-Glutamate <=> ADP + Orthophosphate + UDP-N-acetyl-alpha-D-muramoyl-L-alanyl-L-glutamate (R12272, EC 6.3.2.53). Catalysed by UDP-N-acetylmuramoyl-L-alanine---L-glutamate ligase: J172_03084.
- UDP-N-acetyl-alpha-D-muramoyl-L-alanyl-L-glutamate => UDP-N-acetylmuramoyl-L-alanyl-D-glutamate. ATP + UDP-N-acetyl-alpha-D-muramoyl-L-alanyl-L-glutamate + H2O <=> AMP + Diphosphate + UDP-N-acetylmuramoyl-L-alanyl-D-glutamate (R12271, EC 5.1.1.23). Catalysed by UDP-N-acetyl-alpha-D-muramoyl-L-alanyl-L-glutamate epimerase: J172_03085.
- UDP-N-acetyl-3-(1-carboxyvinyl)-D-glucosamine => UDP-N-acetylmuramate. UDP-N-acetylmuramate + NADP+ <=> UDP-N-acetyl-3-(1-carboxyvinyl)-D-glucosamine + NADPH + H+ (R03192, EC 1.3.1.98). Catalysed by UDP-N-acetylmuramate dehydrogenase: J172_01951.
- D-Alanine <=> D-Alanyl-D-alanine. ATP + 2 D-Alanine <=> ADP + Orthophosphate + D-Alanyl-D-alanine (R01150, EC 6.3.2.4). Catalysed by D-alanine-D-alanine ligase: J172_00897.
- trans,trans-Farnesyl diphosphate => di-trans,poly-cis-Undecaprenyl diphosphate. trans,trans-Farnesyl diphosphate + 8 Isopentenyl diphosphate <=> di-trans,poly-cis-Undecaprenyl diphosphate + 8 Diphosphate (R06447, EC 2.5.1.31). Catalysed by undecaprenyl diphosphate synthase: J172_01554.
- di-trans,poly-cis-Undecaprenyl diphosphate => di-trans,poly-cis-Undecaprenyl phosphate. di-trans,poly-cis-Undecaprenyl diphosphate + H2O <=> di-trans,poly-cis-Undecaprenyl phosphate + Orthophosphate (R05627, EC 3.6.1.27). Catalysed by undecaprenyl-diphosphatase: J172_00311; undecaprenyl-diphosphatase: J172_01155.

Other genes on the map:
- J172_03225: monofunctional biosynthetic peptidoglycan transglycosylase [K03814; EC 2.4.99.28]
- J172_03560: penicillin-binding protein, 1A family [K05366; EC 2.4.99.28, 3.4.16.4]
- J172_03283: penicillin-binding protein 1B [K05365; EC 2.4.99.28, 3.4.16.4]
- J172_01273: penicillin-binding protein 1C [K05367; EC 2.4.99.28]
- J172_00771: peptidoglycan glycosyltransferase [K05515; EC 3.4.16.4]
- J172_00890: peptidoglycan synthetase FtsI [K03587; EC 3.4.16.4]
- J172_00776: penicillin-binding protein 6, Serine peptidase, MEROPS family S11 [K07258; EC 3.4.16.4]
- J172_01365: D-Ala-D-Ala carboxypeptidase, Metallo peptidase, MEROPS family M15B [K07260; EC 3.4.17.14]

Compounds on the reference map, across all species:
UDP-N-acetyl-alpha-D-glucosamine; D-Alanine; trans,trans-Farnesyl diphosphate; UDP-N-acetylmuramoyl-L-alanyl-D-glutamate; D-Alanyl-D-alanine; UDP-N-acetylmuramate; UDP-N-acetylmuramoyl-L-alanine; di-trans,poly-cis-Undecaprenyl diphosphate; UDP-N-acetyl-3-(1-carboxyvinyl)-D-glucosamine; UDPMurNAc(oyl-L-Ala-D-gamma-Glu-L-Lys-D-Ala-D-Ala); MurAc(oyl-L-Ala-D-gamma-Glu-L-Lys-D-Ala-D-Ala)-diphospho-undecaprenol; UDP-N-acetylmuramoyl-L-alanyl-gamma-D-glutamyl-meso-2,6-diaminopimelate; UDP-N-acetylmuramoyl-L-alanyl-D-glutamyl-6-carboxy-L-lysyl-D-alanyl-D-alanine; UDP-N-acetylmuramoyl-L-alanyl-gamma-D-glutamyl-L-lysine; Undecaprenyl-diphospho-N-acetylmuramoyl-(N-acetylglucosamine)-L-alanyl-gamma-D-glutamyl-L-lysyl-D-alanyl-D-alanine; Undecaprenyl-diphospho-N-acetylmuramoyl-(N-acetylglucosamine)-L-alanyl-D-isoglutaminyl-L-lysyl-D-alanyl-D-alanine; Undecaprenyl-diphospho-N-acetylmuramoyl-(N-acetylglucosamine)-L-alanyl-D-isoglutaminyl-L-lysyl-(glycyl)5-D-alanyl-D-alanine; Crosslinked peptidoglycan; Undecaprenyl-diphospho-N-acetylmuramoyl-L-alanyl-D-glutamyl-meso-2,6-diaminopimeloyl-D-alanyl-D-alanine; Undecaprenyl-diphospho-N-acetylmuramoyl-(N-acetylglucosamine)-L-alanyl-D-glutamyl-meso-2,6-diaminopimeloyl-D-alanyl-D-alanine; Undecaprenyl-diphospho-N-acetylmuramoyl-(N-acetylglucosamine)-L-alanyl-D-isoglutaminyl-L-lysyl-(glycyl)-D-alanyl-D-alanine; Undecaprenyl-diphospho-N-acetylmuramoyl-(N-acetylglucosamine)-L-alanyl-D-isoglutaminyl-L-lysyl-(glycyl)3-D-alanyl-D-alanine; Undecaprenyl-diphospho-N-acetylmuramoyl-(N-acetylglucosamine)-L-alanyl-gamma-D-glutamyl-L-lysyl-(L-alanyl-L-alanyl)-D-alanyl-D-alanine; Undecaprenyl-diphospho-N-acetylmuramoyl-(N-acetylglucosamine)-L-alanyl-gamma-D-glutamyl-L-lysyl-(L-alanyl)-D-alanyl-D-alanine; di-trans,poly-cis-Undecaprenyl phosphate; di-trans,poly-cis-Undecaprenol; UDP-N-acetyl-alpha-D-muramoyl-L-alanyl-L-glutamate

Related pathways:
- D-Amino acid metabolism; Amino sugar and nucleotide sugar metabolism; Terpenoid backbone biosynthesis
